A KEGG organism pathway
Organism: Methylobacterium sp. DM1 (Prokaryotes > Bacteria > Alphaproteobacteria > Methylobacterium)
Projected from a reference pathway through KEGG orthologs, so not all of it need apply to this organism.
Only part of this genome's gene assignments is listed here.

Reaction sequence 1
1. Uroporphyrinogen III => Precorrin 2. 2 S-Adenosyl-L-methionine + Uroporphyrinogen III <=> 2 S-Adenosyl-L-homocysteine + Precorrin 2 (R03194, EC 2.1.1.107). Catalysed by uroporphyrin-III C-methyltransferase / precorrin-2 dehydrogenase / sirohydrochlorin ferrochelatase: cobA (C0214_17845).
2. Precorrin 2 => Precorrin 3A. S-Adenosyl-L-methionine + Precorrin 2 <=> S-Adenosyl-L-homocysteine + Precorrin 3A + H+ (R03948, EC 2.1.1.130). Catalysed by precorrin-2/cobalt-factor-2 C20-methyltransferase: C0214_08155.
3. Precorrin 3A => Precorrin 3B. Precorrin 3A + Oxygen + NADH + H+ <=> Precorrin 3B + NAD+ + H2O (R05217, EC 1.14.13.83). Catalysed by precorrin-3B synthase: cobG (C0214_08165).
4. Precorrin 3B => Precorrin 4. S-Adenosyl-L-methionine + Precorrin 3B <=> S-Adenosyl-L-homocysteine + Precorrin 4 (R05180, EC 2.1.1.131). Catalysed by precorrin-3B C17-methyltransferase / cobalt-factor III methyltransferase: cobJ (C0214_08150).
5. Precorrin 4 => Precorrin 5. S-Adenosyl-L-methionine + Precorrin 4 <=> S-Adenosyl-L-homocysteine + Precorrin 5 (R05181, EC 2.1.1.133). Catalysed by precorrin-4/cobalt-precorrin-4 C11-methyltransferase: cobM (C0214_04470).
6. Precorrin 5 => Precorrin 6X. Precorrin 6X + Acetate + S-Adenosyl-L-homocysteine <=> Precorrin 5 + S-Adenosyl-L-methionine + H2O (R05219, EC 2.1.1.152). Catalysed by precorrin-6A synthase: C0214_18575.
7. Precorrin 6X => Precorrin 6Y. Precorrin 6Y + NADP+ <=> Precorrin 6X + NADPH + H+ (R05150, EC 1.3.1.54). Catalysed by precorrin-6A/cobalt-precorrin-6A reductase: C0214_25875.
8. Precorrin 6Y => Precorrin 8X. 2 S-Adenosyl-L-methionine + Precorrin 6Y <=> 2 S-Adenosyl-L-homocysteine + Precorrin 8X + CO2 (R05149, EC 2.1.1.132). Catalysed by precorrin-6B C5,15-methyltransferase / cobalt-precorrin-6B C5,C15-methyltransferase: C0214_04450.
9. Precorrin 8X <=> Hydrogenobyrinate (R05177, EC 5.4.99.61). Catalysed by precorrin-8X/cobalt-precorrin-8 methylmutase: C0214_08160.
10. Hydrogenobyrinate => Hydrogenobyrinate a,c diamide. Hydrogenobyrinate + 2 L-Glutamine + 2 ATP + 2 H2O <=> Hydrogenobyrinate a,c diamide + 2 Orthophosphate + 2 L-Glutamate + 2 ADP (R05224, EC 6.3.5.9). Catalysed by cobyrinic acid a,c-diamide synthase: C0214_04475.
11. Hydrogenobyrinate a,c diamide => Cob(II)yrinate a,c diamide. Hydrogenobyrinate a,c diamide + Cobalt ion + ATP + H2O <=> Cob(II)yrinate a,c diamide + Orthophosphate + ADP + H+ (R05227, EC 6.6.1.2). Catalysed by cobaltochelatase CobN: C0214_08170; cobaltochelatase CobS: cobS (C0214_17880); cobaltochelatase CobT: cobT (C0214_17875).

Reaction sequence 2 (genes listed for only part of it)
1. Uroporphyrinogen III => Precorrin 2. Reaction R03194 (cobA), as in step 1 of reaction sequence 1.
2. Precorrin 2 => Sirohydrochlorin. Precorrin 2 + NAD+ <=> Sirohydrochlorin + NADH + H+ (R03947, EC 1.3.1.76). Catalysed by uroporphyrin-III C-methyltransferase / precorrin-2 dehydrogenase / sirohydrochlorin ferrochelatase: cobA.
3. Sirohydrochlorin => Cobalt-sirohydrochlorin. Reaction R05807.
4. Cobalt-sirohydrochlorin => Cobalt-factor III. Cobalt-sirohydrochlorin + S-Adenosyl-L-methionine <=> Cobalt-factor III + S-Adenosyl-L-homocysteine (R05808, EC 2.1.1.151). Catalysed by precorrin-2/cobalt-factor-2 C20-methyltransferase: C0214_08155.
5. Cobalt-factor III => Cobalt-precorrin 4. S-Adenosyl-L-methionine + Cobalt-factor III + Reduced acceptor <=> S-Adenosyl-L-homocysteine + Cobalt-precorrin 4 + Acceptor (R11580, EC 2.1.1.272). Catalysed by precorrin-3B C17-methyltransferase / cobalt-factor III methyltransferase: cobJ.
6. Cobalt-precorrin 4 => Cobalt-precorrin 5A. Cobalt-precorrin 4 + S-Adenosyl-L-methionine <=> Cobalt-precorrin 5A + S-Adenosyl-L-homocysteine (R05810, EC 2.1.1.271). Catalysed by precorrin-4/cobalt-precorrin-4 C11-methyltransferase: cobM.
7. Cobalt-precorrin 5A => Cobalt-precorrin 5B. Cobalt-precorrin 5A + H2O <=> Cobalt-precorrin 5B + Acetaldehyde (R07772, EC 3.7.1.12). Catalysed by cobalt-precorrin 5A hydrolase: C0214_04455.
8. Cobalt-precorrin 5B => Cobalt-precorrin 6. Reaction R07773.
9. Cobalt-precorrin 6 => Cobalt-dihydro-precorrin 6. Cobalt-precorrin 6 + NADH + H+ <=> Cobalt-dihydro-precorrin 6 + NAD+ (R05812, EC 1.3.1.106). Catalysed by precorrin-6A/cobalt-precorrin-6A reductase: C0214_25875.
10. Cobalt-dihydro-precorrin 6 => Cobalt-precorrin 7. Cobalt-dihydro-precorrin 6 + S-Adenosyl-L-methionine <=> Cobalt-precorrin 7 + S-Adenosyl-L-homocysteine + CO2 (R07774, EC 2.1.1.196). Catalysed by precorrin-6B C5,15-methyltransferase / cobalt-precorrin-6B C5,C15-methyltransferase: C0214_04450.
11. Cobalt-precorrin 7 => Cobalt-precorrin 8. Cobalt-precorrin 7 + S-Adenosyl-L-methionine <=> Cobalt-precorrin 8 + S-Adenosyl-L-homocysteine (R07775, EC 2.1.1.289). Catalysed by precorrin-6B C5,15-methyltransferase / cobalt-precorrin-6B C5,C15-methyltransferase: C0214_04450.
12. Cobalt-precorrin 8 <=> Cobyrinate (R05814, EC 5.4.99.60). Catalysed by precorrin-8X/cobalt-precorrin-8 methylmutase: C0214_08160.
13. Cobyrinate => Cob(II)yrinate a,c diamide. Cobyrinate + 2 L-Glutamine + 2 ATP + 2 H2O <=> Cob(II)yrinate a,c diamide + 2 L-Glutamate + 2 ADP + 2 Orthophosphate (R05815, EC 6.3.5.11). Catalysed by cobyrinic acid a,c-diamide synthase: C0214_04475.

Reaction sequence 3 (genes listed for only part of it)
1. L-Glutamate => L-Glutamyl-tRNA(Glu). tRNA(Glu) + L-Glutamate + ATP <=> L-Glutamyl-tRNA(Glu) + Diphosphate + AMP (R05578, EC 6.1.1.17). Catalysed by glutamyl-tRNA synthetase: C0214_25680, C0214_26040.
2. L-Glutamyl-tRNA(Glu) => (S)-4-Amino-5-oxopentanoate. Reaction R04109.
3. (S)-4-Amino-5-oxopentanoate => 5-Aminolevulinate. Reaction R02272.
4. 5-Aminolevulinate => Porphobilinogen. 2 5-Aminolevulinate <=> Porphobilinogen + 2 H2O (R00036, EC 4.2.1.24). Catalysed by porphobilinogen synthase: C0214_23280.
5. Porphobilinogen => Hydroxymethylbilane. 4 Porphobilinogen + H2O <=> Hydroxymethylbilane + 4 Ammonia (R00084, EC 2.5.1.61). Catalysed by hydroxymethylbilane synthase: C0214_26515.
6. Hydroxymethylbilane => Uroporphyrinogen III. Hydroxymethylbilane <=> Uroporphyrinogen III + H2O (R03165, EC 4.2.1.75). Catalysed by uroporphyrinogen-III synthase: C0214_03215.
7. Uroporphyrinogen III => Coproporphyrinogen III. Uroporphyrinogen III <=> Coproporphyrinogen III + 4 CO2 (R03197, EC 4.1.1.37). Catalysed by uroporphyrinogen decarboxylase: C0214_08440.
8. Coproporphyrinogen III => Protoporphyrinogen IX. Coproporphyrinogen III + Oxygen <=> Protoporphyrinogen IX + 2 CO2 + 2 H2O (R03220, EC 1.3.3.3). Catalysed by coproporphyrinogen III oxidase: C0214_02825. Alternatively: Coproporphyrinogen III + 2 S-Adenosyl-L-methionine <=> Protoporphyrinogen IX + 2 CO2 + 2 L-Methionine + 2 5'-Deoxyadenosine (R06895, EC 1.3.98.3). Catalysed by oxygen-independent coproporphyrinogen III oxidase: hemN (C0214_01555), C0214_17095.
9. Protoporphyrinogen IX => Protoporphyrin. Protoporphyrinogen IX + 3 Acceptor <=> Protoporphyrin + 3 Reduced acceptor (R12605, EC 1.3.99.-). Catalysed by protoporphyrinogen IX oxidase: hemJ (C0214_08445).
10. Protoporphyrin => Heme. Protoporphyrin + Fe2+ <=> Heme + 2 H+ (R00310, EC 4.98.1.1). Catalysed by protoporphyrin/coproporphyrin ferrochelatase: C0214_08330.

Reaction sequence 4 (genes listed for only part of it)
1. Cob(II)yrinate a,c diamide => Adenosyl cobyrinate a,c diamide. 2 ATP + 2 Cob(II)yrinate a,c diamide + [Reduced NADPH---hemoprotein reductase] <=> 2 Triphosphate + 2 Adenosyl cobyrinate a,c diamide + [Oxidized NADPH---hemoprotein reductase] (R12184, EC 2.5.1.17). Catalysed by cob(I)alamin adenosyltransferase: C0214_10130; cob(I)alamin adenosyltransferase: cobO (C0214_08205).
2. Adenosyl cobyrinate a,c diamide => Adenosyl cobyrinate hexaamide. Adenosyl cobyrinate a,c diamide + 4 L-Glutamine + 4 ATP + 4 H2O <=> Adenosyl cobyrinate hexaamide + 4 L-Glutamate + 4 Orthophosphate + 4 ADP (R05225, EC 6.3.5.10). Catalysed by adenosylcobyric acid synthase: C0214_25880.
3. Adenosyl cobyrinate hexaamide => Adenosyl cobinamide. ATP + Adenosyl cobyrinate hexaamide + (R)-1-Aminopropan-2-ol <=> ADP + Orthophosphate + Adenosyl cobinamide (R07302, EC 6.3.1.10). Catalysed by adenosylcobinamide-phosphate synthase: cobD (C0214_25890).
4. Adenosyl cobinamide => Adenosyl cobinamide phosphate. Adenosyl cobinamide + ATP <=> Adenosyl cobinamide phosphate + ADP (R05221, EC 2.7.1.156). Catalysed by adenosylcobinamide kinase / adenosylcobinamide-phosphate guanylyltransferase: C0214_08200. Alternatively: Adenosyl cobinamide + GTP <=> Adenosyl cobinamide phosphate + GDP (R06558, EC 2.7.1.156). Catalysed by adenosylcobinamide kinase / adenosylcobinamide-phosphate guanylyltransferase: C0214_08200.
- Alternative to steps 3-4: Adenosyl cobyrinate hexaamide => Adenosyl cobinamide phosphate. Adenosyl cobyrinate hexaamide + D-1-Aminopropan-2-ol O-phosphate + ATP <=> Adenosyl cobinamide phosphate + ADP + Orthophosphate (R06529, EC 6.3.1.10). Catalysed by adenosylcobinamide-phosphate synthase: cobD.
5. Adenosyl cobinamide phosphate => Adenosine-GDP-cobinamide. Adenosyl cobinamide phosphate + GTP <=> Adenosine-GDP-cobinamide + Diphosphate (R05222, EC 2.7.7.62). Catalysed by adenosylcobinamide kinase / adenosylcobinamide-phosphate guanylyltransferase: C0214_08200.
6. New starting compound: Dimethylbenzimidazole => N1-(5-Phospho-alpha-D-ribosyl)-5,6-dimethylbenzimidazole. Nicotinate D-ribonucleotide + Dimethylbenzimidazole <=> Nicotinate + N1-(5-Phospho-alpha-D-ribosyl)-5,6-dimethylbenzimidazole + H+ (R04148, EC 2.4.2.21). Catalysed by nicotinate-nucleotide--dimethylbenzimidazole phosphoribosyltransferase: cobT (C0214_03870).
7. N1-(5-Phospho-alpha-D-ribosyl)-5,6-dimethylbenzimidazole => alpha-Ribazole. Reaction R04594.
8. Adenosine-GDP-cobinamide + alpha-Ribazole => Cobamide coenzyme. Cobamide coenzyme + GMP <=> Adenosine-GDP-cobinamide + alpha-Ribazole (R05223, EC 2.7.8.26). Catalysed by adenosylcobinamide-GDP ribazoletransferase: cobS (C0214_03865).

Further reactions
- Coproporphyrin III => Fe-coproporphyrin III. Fe-coproporphyrin III + 2 H+ <=> Coproporphyrin III + Fe2+ (R11329, EC 4.99.1.9). Catalysed by protoporphyrin/coproporphyrin ferrochelatase: C0214_08330.
- Glycine => 5-Aminolevulinate. Succinyl-CoA + Glycine <=> 5-Aminolevulinate + CoA + CO2 (R00830, EC 2.3.1.37). Catalysed by 5-aminolevulinate synthase: hemA (C0214_11340), hemA (C0214_26290).
- Sirohydrochlorin => Siroheme. Siroheme + 2 H+ <=> Fe2+ + Sirohydrochlorin (R02864, EC 4.99.1.4). Catalysed by uroporphyrin-III C-methyltransferase / precorrin-2 dehydrogenase / sirohydrochlorin ferrochelatase: cobA.
- Cob(I)yrinate a,c diamide => Adenosyl cobyrinate a,c diamide. Cob(I)yrinate a,c diamide + ATP <=> Adenosyl cobyrinate a,c diamide + Triphosphate (R05220, EC 2.5.1.17). Catalysed by cob(I)alamin adenosyltransferase: C0214_10130; cob(I)alamin adenosyltransferase: cobO.
- Uroporphyrinogen I => Coproporphyrinogen I. Uroporphyrinogen I <=> Coproporphyrinogen I + 4 CO2 (R04972, EC 4.1.1.37). Catalysed by uroporphyrinogen decarboxylase: C0214_08440.
- Protoporphyrin => Magnesium protoporphyrin. ATP + Protoporphyrin + Magnesium cation + H2O <=> ADP + Orthophosphate + Magnesium protoporphyrin + 2 H+ (R03877, EC 6.6.1.1). Catalysed by magnesium chelatase subunit H: C0214_26340; magnesium chelatase subunit D: bchD (C0214_16660); magnesium chelatase subunit I: bchI (C0214_14175).
- Magnesium protoporphyrin => Magnesium protoporphyrin monomethyl ester. S-Adenosyl-L-methionine + Magnesium protoporphyrin <=> S-Adenosyl-L-homocysteine + Magnesium protoporphyrin monomethyl ester (R04237, EC 2.1.1.11). Catalysed by magnesium-protoporphyrin O-methyltransferase: C0214_26330.
- Magnesium protoporphyrin monomethyl ester => 13(1)-Hydroxy-magnesium-protoporphyrin IX 13-monomethyl ester. Magnesium protoporphyrin monomethyl ester + NADPH + H+ + Oxygen <=> 13(1)-Hydroxy-magnesium-protoporphyrin IX 13-monomethyl ester + NADP+ + H2O (R06265, EC 1.14.13.81). Catalysed by magnesium-protoporphyrin IX monomethyl ester (oxidative) cyclase: acsF (C0214_26300).
- 13(1)-Hydroxy-magnesium-protoporphyrin IX 13-monomethyl ester => 13(1)-Oxo-magnesium-protoporphyrin IX 13-monomethyl ester. 13(1)-Hydroxy-magnesium-protoporphyrin IX 13-monomethyl ester + NADPH + H+ + Oxygen <=> 13(1)-Oxo-magnesium-protoporphyrin IX 13-monomethyl ester + NADP+ + 2 H2O (R06266, EC 1.14.13.81). Catalysed by magnesium-protoporphyrin IX monomethyl ester (oxidative) cyclase: acsF.
- 13(1)-Oxo-magnesium-protoporphyrin IX 13-monomethyl ester => Divinylprotochlorophyllide. 13(1)-Oxo-magnesium-protoporphyrin IX 13-monomethyl ester + NADPH + H+ + Oxygen <=> Divinylprotochlorophyllide + NADP+ + 2 H2O (R06267, EC 1.14.13.81). Catalysed by magnesium-protoporphyrin IX monomethyl ester (oxidative) cyclase: acsF.
- Chlorophyllide => Chlorophyll a. Chlorophyllide + Phytyl diphosphate <=> Chlorophyll a + Diphosphate (R06284, EC 2.5.1.62). Catalysed by chlorophyll/bacteriochlorophyll a synthase: C0214_26370.
- Chlorophyllide => 3-Vinylbacteriochlorophyllide a. Chlorophyllide + 2 Reduced ferredoxin + ATP + H2O + 2 H+ <=> 3-Vinylbacteriochlorophyllide a + 2 Oxidized ferredoxin + ADP + Orthophosphate (R09053, EC 1.3.7.15). Catalysed by 3,8-divinyl chlorophyllide a/chlorophyllide a reductase subunit X: C0214_15305; 3,8-divinyl chlorophyllide a/chlorophyllide a reductase subunit Y: bchY (C0214_15310); 3,8-divinyl chlorophyllide a/chlorophyllide a reductase subunit Z: bchZ (C0214_15315).
- 3-Vinylbacteriochlorophyllide a => 3-Hydroxyethylbacteriochlorophyllide a. 3-Vinylbacteriochlorophyllide a + H2O <=> 3-Hydroxyethylbacteriochlorophyllide a (R09054, EC 4.2.1.165). Catalysed by 3-vinyl bacteriochlorophyllide hydratase: bchF (C0214_26355).
- 3-Hydroxyethylbacteriochlorophyllide a => Bacteriochlorophyllide a. 3-Hydroxyethylbacteriochlorophyllide a + NAD+ <=> Bacteriochlorophyllide a + NADH + H+ (R09055, EC 1.1.1.396). Catalysed by bacteriochlorophyllide a dehydrogenase: bchC (C0214_15300).
- Bacteriochlorophyllide b => Geranylgeranyl bacteriochlorophyllide b. Bacteriochlorophyllide b + Geranylgeranyl diphosphate <=> Geranylgeranyl bacteriochlorophyllide b + Diphosphate (R11517, EC 2.5.1.133). Catalysed by chlorophyll/bacteriochlorophyll a synthase: C0214_26370.
- Geranylgeranyl bacteriochlorophyllide b => Bacteriochlorophyll b. Geranylgeranyl bacteriochlorophyllide b + 3 NADPH + 3 H+ <=> Bacteriochlorophyll b + 3 NADP+ (R11518, EC 1.3.1.111). Catalysed by geranylgeranyl diphosphate/geranylgeranyl-bacteriochlorophyllide a reductase: C0214_26380.
- Bacteriochlorophyllide a => Geranylgeranyl bacteriochlorophyllide a. Geranylgeranyl diphosphate + Bacteriochlorophyllide a <=> Geranylgeranyl bacteriochlorophyllide a + Diphosphate (R11514, EC 2.5.1.133). Catalysed by chlorophyll/bacteriochlorophyll a synthase: C0214_26370.
- Geranylgeranyl bacteriochlorophyllide a => Bacteriochlorophyll a. Bacteriochlorophyll a + 3 NADP+ <=> Geranylgeranyl bacteriochlorophyllide a + 3 NADPH + 3 H+ (R11226, EC 1.3.1.111). Catalysed by geranylgeranyl diphosphate/geranylgeranyl-bacteriochlorophyllide a reductase: C0214_26380.
- Chlorophyllide => 3-Hydroxyethylchlorophyllide a. Chlorophyllide + H2O <=> 3-Hydroxyethylchlorophyllide a (R09059, EC 4.2.1.165). Catalysed by 3-vinyl bacteriochlorophyllide hydratase: bchF.
- 3-Hydroxyethylchlorophyllide a => 3-Hydroxyethylbacteriochlorophyllide a. 3-Hydroxyethylchlorophyllide a + 2 Reduced ferredoxin + ATP + H2O + 2 H+ <=> 3-Hydroxyethylbacteriochlorophyllide a + 2 Oxidized ferredoxin + ADP + Orthophosphate (R09060, EC 1.3.7.15). Catalysed by 3,8-divinyl chlorophyllide a/chlorophyllide a reductase subunit X: C0214_15305; 3,8-divinyl chlorophyllide a/chlorophyllide a reductase subunit Y: bchY; 3,8-divinyl chlorophyllide a/chlorophyllide a reductase subunit Z: bchZ.
- Chlorophyllide b => Chlorophyll b. Chlorophyllide b + Phytyl diphosphate <=> Chlorophyll b + Diphosphate (R09067, EC 2.5.1.62). Catalysed by chlorophyll/bacteriochlorophyll a synthase: C0214_26370.
- Protochlorophyllide => Chlorophyllide. Chlorophyllide + Oxidized ferredoxin + 2 ADP + 2 Orthophosphate <=> Protochlorophyllide + Reduced ferredoxin + 2 ATP + 2 H2O (R06282, EC 1.3.7.7). Catalysed by light-independent protochlorophyllide reductase subunit L: C0214_26335; light-independent protochlorophyllide reductase subunit N: C0214_26350; light-independent protochlorophyllide reductase subunit B: C0214_26345.
- Fe2+ => Fe3+. Oxygen + 4 Fe2+ + 4 H+ <=> 4 Fe3+ + 2 H2O (R00078, EC 1.16.3.1). Catalysed by bacterioferritin: bfr (C0214_08645).
- Heme => Heme O. Heme + H2O + trans,trans-Farnesyl diphosphate <=> Heme O + Diphosphate (R07411, EC 2.5.1.141). Catalysed by heme o synthase: C0214_18025.
- Heme O => Heme A. Heme O + H2O + 2 Acceptor <=> Heme A + 2 Reduced acceptor (R07412, EC 1.17.99.9). Catalysed by heme a synthase: C0214_09805.
- Heme => Biliverdin-IX-delta + Fe2+. Heme + 3 Reduced acceptor + 3 Oxygen <=> Biliverdin-IX-delta + CO + Fe2+ + 3 Acceptor + 3 H2O (R11816, EC 1.14.99.58). Catalysed by heme oxygenase (biliverdin-IX-beta and delta-forming): C0214_05290.
- Heme => Biliverdin-IX-beta + Fe2+. Heme + 3 Reduced acceptor + 3 Oxygen <=> Biliverdin-IX-beta + CO + Fe2+ + 3 Acceptor + 3 H2O (R11817, EC 1.14.99.58). Catalysed by heme oxygenase (biliverdin-IX-beta and delta-forming): C0214_05290.
- Cob(I)alamin => Cobamide coenzyme. ATP + Cob(I)alamin <=> Triphosphate + Cobamide coenzyme (R01492, EC 2.5.1.17). Catalysed by cob(I)alamin adenosyltransferase: C0214_10130; cob(I)alamin adenosyltransferase: cobO.
- Cobinamide => Adenosyl cobinamide. ATP + Cobinamide <=> Triphosphate + Adenosyl cobinamide (R07268, EC 2.5.1.17). Catalysed by cob(I)alamin adenosyltransferase: C0214_10130; cob(I)alamin adenosyltransferase: cobO.

The pathway described above: Porphyrin metabolism - Methylobacterium sp. DM1
KEGG pathway metd00860
Class: Metabolism > Metabolism of cofactors and vitamins

Porphyrins are a group of chemical compounds with the backbone ring structure consisting of four linked pyrrole units. Metal complexes of porphyrins, as well as those of corrinoids with the one-carbon shorter ring structure, play important biological roles. They include iron-containing heme, magnesium-containing chlorophyll, nickel-containing coenzyme F430 and cobalt-containing cobamide (such as vitamin B12 coenzyme) as shown in this map.
